Model Exported from COBRA Toolbox (hongzhonglu/yeast_GEM_multi_omics_analysis): genome-scale metabolic model of Saccharomyces cerevisiae S288C
File BY4741_Unstressed_1784042189_BY62.xml in the GitHub repository hongzhonglu/yeast_GEM_multi_omics_analysis.

The model has 2918 reactions, 2417 metabolites and 805 genes. Metabolites by compartment: cytoplasm 2417.

Subsystems (reactions, genes):
- Exchange reaction: 273, 0
- Transport [c, e]: 220, 95
- SLIME reaction: 188, 0
- Sphingoglycolipid metabolism: 160, 3
- Glycerolipid metabolism: 154, 20
- Inositol phosphate metabolism: 128, 12
- Glycerophospholipid metabolism: 120, 19
- Transport [c, m]: 110, 26
- Transport [erm, lp]: 78, 0
- Purine metabolism: 74, 44
- Transport [c, erm]: 72, 3
- Sphingolipid metabolism: 65, 4
- Pyrimidine metabolism: 58, 33
- Transport [ce, erm]: 52, 1
- Transport [c, n]: 49, 0
- Steroid biosynthesis: 40, 17
- Transport [er, g]: 40, 0
- Transport [erm, vm]: 40, 0
- Transport [c, v]: 39, 13
- Fatty acid degradation: 38, 2
- Transport [c, lp]: 34, 0
- Transport [c, ce]: 33, 7
- Glycine, serine and threonine metabolism: 32, 22
- Transport [erm, gm]: 32, 2
- Fatty acid biosynthesis: 30, 11
- Transport [c, p]: 30, 2
- Transport [erm, mm]: 30, 0
- Transport [c, er]: 28, 4
- tRNA metabolism: 27, 27
- Biosynthesis of unsaturated fatty acids: 27, 7
- Terpenoid backbone biosynthesis: 26, 12
- Glycolysis / gluconeogenesis: 25, 42
- Cysteine and methionine metabolism: 23, 28
- Valine, leucine and isoleucine metabolism: 22, 11
- Arginine and proline metabolism: 22, 13
- Fatty acid ester pathway: 19, 20
- Phenylalanine, tyrosine and tryptophan biosynthesis: 18, 13
- Citrate cycle (TCA cycle): 17, 23
- Complex alcohol metabolism: 16, 14
- Glutathione metabolism: 16, 25
- Alanine, aspartate and glutamate metabolism: 15, 17
- Pentose phosphate pathway: 15, 20
- Nicotinate and nicotinamide metabolism: 15, 13
- Transport [c, g]: 15, 3
- Transport [c, mm]: 15, 1
- N-glycan biosynthesis: 14, 23
- Folate biosynthesis: 13, 8
- Sulfur metabolism: 13, 12
- Thiamine metabolism: 13, 9
- Transport [c, vm]: 13, 0
- Riboflavin metabolism: 12, 13
- One carbon pool by folate: 12, 10
- Histidine metabolism: 11, 8
- Porphyrin and chlorophyll metabolism: 11, 13
- Pyruvate metabolism: 11, 15
- Starch and sucrose metabolism: 10, 23
- Pantothenate and coa biosynthesis: 10, 10
- Tryptophan metabolism: 10, 11
- Tyrosine metabolism: 10, 7
- Dipeptidases: 10, 2
- Lysine metabolism: 9, 13
- Arginine biosynthesis: 9, 8
- Oxidative phosphorylation: 9, 53
- Growth: 9, 0
- Transport [erm, n]: 8, 0
- Transport [vm, gm]: 8, 0
- Transport [vm, ce]: 8, 0
- Amino sugar and nucleotide sugar metabolism: 7, 9
- Glyoxylate and dicarboxylate metabolism: 6, 2
- Arachidonic acid metabolism: 6, 1
- Transport [c, gm]: 6, 0
- Pentose and glucuronate interconversions: 5, 1
- Alternate carbon metabolism: 5, 1
- Galactose metabolism: 5, 2
- Nitrogen metabolism: 5, 1
- Transport [p, m]: 5, 0
- Butanoate metabolism: 4, 5
- Vitamin b6 metabolism: 4, 2
- Ubiquinone and other terpenoid-quinone biosynthesis: 4, 1
- Glycosylphosphatidylinositol (gpi)-anchor biosynthesis: 4, 5
- Phenylalanine metabolism: 4, 7
- Beta-alanine metabolism: 4, 3
- Fructose and mannose metabolism: 4, 3
- Transport [erm, er]: 4, 0
- Cellular response to anaerobic conditions: 3, 2
- C5-branched dibasic acid metabolism: 3, 2
- Transport [m, mm]: 3, 0
- Biotin metabolism: 2, 1
- Carnitine metabolism: 2, 1
- Propanoate metabolism: 2, 1
- Superoxide metabolism: 2, 2
- Taurine and hypotaurine metabolism: 2, 0
- Transport [e, ce]: 1, 2
- Transport [m, v]: 1, 2
- Other: 1, 1
- DNA repair: 1, 1

Biomass reaction biomass pseudoreaction: 55.3 ATP + 55.3 H2O + lipid + protein + carbohydrate + RNA + DNA + cofactor + ion => 55.3 ADP + biomass + 55.3 H+ + 55.3 phosphate